One subsystem of MYb416 (Mvgnu/glyclact), a genome-scale metabolic model of an organism or community that the file does not name: 24 reactions.
The model file names no subsystems; reactions are grouped by the subsystem or pathway that their identifiers have in BiGG, VMH, KEGG or MetaCyc, so a group may be only a fragment of its pathway.

1. 3R  3 Hydroxyacyl CoANADP oxidoreductase
   3 oxo 4Z decenoyl CoA + H+ + Nicotinamide adenine dinucleotide phosphate - reduced <=> 3 Hydroxy 4Z decenoyl CoA + Nicotinamide adenine dinucleotide phosphate  (cytosol)

2. 3 hydroxyacyl Coa dehydratase   R  3 hydroxy  4Z  decenyl CoA
   3 Hydroxy 4Z decenoyl CoA <=> 2 trans 4 cis decadienoyl CoA + H2O  (cytosol)

3. R  Hydroxyacyl CoANADP oxidoreductase
   3 oxo 5Z tetradecenyl CoA + H+ + Nicotinamide adenine dinucleotide phosphate - reduced <=> 3 hydroxy 5Z tetradecenyl CoA + Nicotinamide adenine dinucleotide phosphate  (cytosol)

4. 3 hydroxyacyl Coa dehydratase   3R  3 hydroxy  5Z  tetradecenyl CoA
   3 hydroxy 5Z tetradecenyl CoA <=> H2O + Trans cis tetradeca 2 5 dienoyl CoA  (cytosol)

5. 3R  3 Hydroxyacyl CoANADP oxidoreductase
   3 oxoheptanoyl CoA + H+ + Nicotinamide adenine dinucleotide phosphate - reduced <=> 3 Hydroxyheptanoyl CoA + Nicotinamide adenine dinucleotide phosphate  (cytosol)

6. 3 hydroxyacyl Coa dehydratase   3R  3 hydroxyheptanoyl CoA
   3 Hydroxyheptanoyl CoA <=> H2O + Hep 2 enoyl CoA  (cytosol)

7. 3R  3 Hydroxyacyl CoANADP oxidoreductase
   3 Oxononanoyl CoA + H+ + Nicotinamide adenine dinucleotide phosphate - reduced <=> 3 Hydroxynonanoyl CoA + Nicotinamide adenine dinucleotide phosphate  (cytosol)

8. 3 hydroxyacyl Coa dehydratase   3R  3 hydroxynonanoyl CoA
   3 Hydroxynonanoyl CoA <=> H2O + Nona 2 enoyl CoA  (cytosol)

9. R  Hydroxyacyl CoANADP oxidoreductase
   3 Oxophenyldecanoyl CoA + H+ + Nicotinamide adenine dinucleotide phosphate - reduced <=> 3 Hydroxyphenyldecanoyl CoA + Nicotinamide adenine dinucleotide phosphate  (cytosol)

10. 3 hydroxyacyl Coa dehydratase   3R  3 hydroxyphenyldecanoyl CoA
   3 Hydroxyphenyldecanoyl CoA <=> H2O + Phenyl deca 2 enoyl CoA  (cytosol)

11. R  Hydroxyacyl CoANADP oxidoreductase
   3 Oxophenylbutanoyl CoA + H+ + Nicotinamide adenine dinucleotide phosphate - reduced <=> 3 Hydroxyphenylbutanoyl CoA + Nicotinamide adenine dinucleotide phosphate  (cytosol)

12. 3 hydroxyacyl Coa dehydratase   3R  3 hydroxyphenylbutanoyl CoA
   3 Hydroxyphenylbutanoyl CoA <=> H2O + 4 Phenyl but 2 enoyl CoA  (cytosol)

13. R  Hydroxyacyl CoANADP oxidoreductase
   3 Oxophenylpentanoyl CoA + H+ + Nicotinamide adenine dinucleotide phosphate - reduced <=> 3 Hydroxyphenylpentanoyl CoA + Nicotinamide adenine dinucleotide phosphate  (cytosol)

14. 3 hydroxyacyl Coa dehydratase   3R  3 hydroxyphenylpentanoyl CoA
   3 Hydroxyphenylpentanoyl CoA <=> H2O + Phenyl pent 2 enoyl CoA  (cytosol)

15. R  Hydroxyacyl CoANADP oxidoreductase
   3 Oxophenylhexanoyl CoA + H+ + Nicotinamide adenine dinucleotide phosphate - reduced <=> 3 Hydroxyphenylhexanoyl CoA + Nicotinamide adenine dinucleotide phosphate  (cytosol)

16. 3 hydroxyacyl Coa dehydratase   3R  3 hydroxyphenylhexanoyl CoA
   3 Hydroxyphenylhexanoyl CoA <=> H2O + Phenyl hexa 2 enoyl CoA  (cytosol)

17. R  Hydroxyacyl CoANADP oxidoreductase
   3 Oxophenylheptanoyl CoA + H+ + Nicotinamide adenine dinucleotide phosphate - reduced <=> 3 Hydroxyphenylheptanoyl CoA + Nicotinamide adenine dinucleotide phosphate  (cytosol)

18. 3 hydroxyacyl Coa dehydratase   3R  3 hydroxyphenylheptanoyl CoA
   3 Hydroxyphenylheptanoyl CoA <=> H2O + Phenyl hepta 2 enoyl CoA  (cytosol)

19. R  Hydroxyacyl CoANADP oxidoreductase
   3 Oxophenyloctanoyl CoA + H+ + Nicotinamide adenine dinucleotide phosphate - reduced <=> 3 Hydroxyphenyloctanoyl CoA + Nicotinamide adenine dinucleotide phosphate  (cytosol)

20. 3 hydroxyacyl Coa dehydratase   3R  3 hydroxyphenyloctanoyl CoA
   3 Hydroxyphenyloctanoyl CoA <=> H2O + Phenyl octa 2 enoyl CoA  (cytosol)

21. R  Hydroxyacyl CoANADP oxidoreductase
   3 Oxophenylnonanoyl CoA + H+ + Nicotinamide adenine dinucleotide phosphate - reduced <=> 3 Hydroxyphenylnonanoyl CoA + Nicotinamide adenine dinucleotide phosphate  (cytosol)

22. 3 hydroxyacyl Coa dehydratase   3R  3 hydroxyphenylnonanoyl CoA
   3 Hydroxyphenylnonanoyl CoA <=> H2O + Phenyl nona 2 enoyl CoA  (cytosol)

23. R  Hydroxyacyl CoANADP oxidoreductase
   3 Oxo 6 acetylthiohexanoyl CoA + H+ + Nicotinamide adenine dinucleotide phosphate - reduced <=> 3 Hydroxy 6 acetylthiohexanoyl CoA + Nicotinamide adenine dinucleotide phosphate  (cytosol)

24. 3 hydroxyacyl Coa dehydratase   3R  3 hydroxy 6 acetylthiohexanoyl CoA
   3 Hydroxy 6 acetylthiohexanoyl CoA <=> 6 acetylthiohex 2 enoyl CoA + H2O  (cytosol)

Subsystem: PHAs Metabolism